Biotin metabolism in Helicobacter pylori Hp P 11
Subsystem of AGORA2 Helicobacter pylori Hp P 11, a genome-scale metabolic model of Helicobacter pylori Hp P 11, version 2.01. It holds 8 reactions and 8 genes.
Reactions are grouped by the subsystem they have in other AGORA2 strains.

1. 8-amino-7-oxononanoate synthase (AOXSr), EC 2.3.1.47
   L-alanine + H+ + Pimeloyl-CoA ⇌ 8-Amino-7-oxononanoate + CO2 + CoA  (cytoplasm)

2. adenosylmethionine-8-amino-7-oxononanoate transaminase (AMAOTr), EC 2.6.1.62
   8-Amino-7-oxononanoate + S-Adenosyl-L-methionine ⇌ S-Adenosyl-4-methylthio-2-oxobutanoate + 7,8-Diaminononanoate  (cytoplasm)
   Genes: 992078.3.1287.peg

3. dethiobiotin synthase (DBTS), EC 6.3.3.3
   ATP + CO2 + 7,8-Diaminononanoate → ADP + Dethiobiotin + 3 H+ + phosphate  (cytoplasm)
   Genes: 992078.3.54.peg

4. Biotin synthase (BTS4), EC 2.8.1.6
   S-Adenosyl-L-methionine + Dethiobiotin + Sulfur → Biotin + 5-Deoxyadenosine + H+ + L-methionine  (cytoplasm)
   Genes: 992078.3.750.peg

5. Biotin sulfoxide reductase (BSORx), EC 1.-.-.-
   d-biotin d-sulfoxide + H+ + NADH → Biotin + H2O + NAD+  (cytoplasm)
   Genes: AYS06_RS02575 or WP_000028254.1

6. Biotin sulfoxide reductase (BSORy), EC 1.-.-.-
   d-biotin d-sulfoxide + H+ + NADPH → Biotin + H2O + NADP+  (cytoplasm)
   Genes: AYS06_RS02575 or WP_000028254.1

7. biotin-carboxyl-carrier-protein:carbon-dioxide ligase (ADP-forming) (BTNCLi)
   Holocarboxylase (biotin covalent bound to Lys residue of apoC) + ATP + Bicarbonate → ADP + Carboxybiotin-carboxyl-carrier protein + H+ + phosphate  (cytoplasm)
   Genes: AYS06_RS02760 and unknown gene and AYS06_RS02755 and unknown gene

8. Malonyl-CoA methyltransferase BioC (MALCOAMT), EC 2.1.1.197
   S-Adenosyl-L-methionine + Malonyl-CoA → S-Adenosyl-L-homocysteine + Malonyl-CoA methyl ester  (cytoplasm)
   Genes: 992078.3.1612_2.peg

Genes: 992078.3.1287.peg, AYS06_RS02575, WP_000028254.1, AYS06_RS02760, AYS06_RS02755, 992078.3.750.peg, 992078.3.54.peg, 992078.3.1612_2.peg